NP_bin_42_pep (JianfengLiu1/Biohydrogen_GEMs_iMeta): Fatty Acid Metabolism
Organism: an organism or community that the file does not name
8 reactions.
The model file names no subsystems; reactions are grouped by the subsystem or pathway that their identifiers have in BiGG, VMH, KEGG or MetaCyc, so a group may be only a fragment of its pathway.

- H+ + NADPH + O2 + Palmitoyl-CoA (n-C16:0CoA) -> 2 H2O + Hexadecenoyl-CoA (n-C16:1CoA) + NADP+ in the cytosol. Palmitoyl CoA desaturase  n C160CoA   n C161CoA (EC 1.14.19.1), no gene assigned.
- H+ + NADPH + O2 + Stearoyl-CoA (n-C18:0CoA) -> 2 H2O + NADP+ + Octadecenoyl-CoA (n-C18:1CoA) in the cytosol. Stearoyl CoA desaturase  n C180CoA   n C181CoA (EC 1.14.19.1), no gene assigned.
- ATP + 8 CoA + 6 FAD + 7 H2O + Hexadecenoate (n-C16:1) + 7 NAD+ -> 8 Acetyl-CoA + AMP + 6 FADH2 + 7 H+ + 7 NADH + Diphosphate in the cytosol. FAO11, no gene assigned.
- ATP + 9 CoA + 8 FAD + 8 H2O + 8 NAD+ + Octadecanoate (n-C18:0) -> 9 Acetyl-CoA + AMP + 8 FADH2 + 8 H+ + 8 NADH + Diphosphate in the cytosol. Fatty acid oxidation (octadecanoate), no gene assigned.
- 3 H+ + Malonyl CoA + 2 NADPH + Octanoate (n-C8:0) -> CO2 + CoA + Decanoate (n-C10:0) + H2O + 2 NADP+ in the cytosol. Fatty acid synthase  n C100 (EC 2.3.1.85), no gene assigned.
- Decanoate (n-C10:0) + 3 H+ + Malonyl CoA + 2 NADPH -> CO2 + CoA + Dodecanoate (n-C12:0) + H2O + 2 NADP+ in the cytosol. Fatty acid synthase  n C120 (EC 2.3.1.85), no gene assigned.
- Dodecanoate (n-C12:0) + 3 H+ + Malonyl CoA + 2 NADPH -> CO2 + CoA + H2O + 2 NADP+ + Tetradecanoate (n-C14:0) in the cytosol. Fatty acid synthase  n C140 (EC 2.3.1.85), no gene assigned.
- ATP + 7 CoA + 6 FAD + 6 H2O + 6 NAD+ + Tetradecanoate (n-C14:0) -> 7 Acetyl-CoA + AMP + 6 FADH2 + 6 H+ + 6 NADH + Diphosphate in the cytosol. Fatty acid oxidation (tetradecanoate), no gene assigned.